One subsystem of Model Exported from COBRA Toolbox (emilpaulitz/PCM), a genome-scale metabolic model of an organism or community that the file does not name: 18 reactions and 11 genes.

- [PR010401] Phytyl_diphosphate + Homogentisate -> CO2, carbon dioxide + Diphosphate, Pyrophosphate + 2-Methyl-6-phytylquinol in the chloroplast. phytyl-diphosphate:homogentisate phytyltransferase (decarboxylating) (EC 2.5.1.115), encoded by At2g18950. Imported from aragem model, gpr from Uniprot
- S-Adenosylmethionine + 2-Methyl-6-phytylquinol <-> Adenosylhomocysteine + H+, proton + 2,3-Dimethyl-5-phytylquinol in the chloroplast. S-adenosyl-L-methionine:2-methyl-6-phytyl-1,4-benzoquinol C3-methyltransferase (EC 2.1.1.295), encoded by At3g63410.
- S-Adenosylmethionine + Demethylphylloquinol <-> Adenosylhomocysteine + H+, proton + Phylloquinol in the chloroplast. S-adenosyl-L-methionine:2-phytyl-1,4-naphthoquinol C-methyltransferase (EC 2.1.1.329), encoded by At1g23360.
- 2 H+, proton + Chorismate <-> Isochorismate in the chloroplast. chorismate hydroxymutase (EC 5.4.4.2), encoded by At1g18870 or At1g74710.
- alpha-Ketoglutarate, 2-Oxoglutarate + 2 H+, proton + Isochorismate -> CO2, carbon dioxide + 2-Succinyl-5-enolpyruvyl-6-hydroxy-3-cyclohexene-1-carboxylate in the chloroplast. 2-succinyl-5-enolpyruvyl-6-hydroxy-3-cyclohexene-1-carboxylate synthase (EC 2.2.1.9), encoded by At1g68890/At1g68900. Imported from aragem model, gpr from Uniprot
- 2-Succinyl-5-enolpyruvyl-6-hydroxy-3-cyclohexene-1-carboxylate -> Pyruvate + H+, proton + (1R,6R)-6-Hydroxy-2-succinylcyclohexa-2,4-diene-1-carboxylate in the chloroplast. 2-succinyl-6-hydroxy-2,4-cyclohexadiene-1-carboxylate synthase (EC 4.2.99.20), encoded by At1g68890/At1g68900. Imported from aragem model, gpr from Uniprot
- Adenosine 5-triphosphate + CoA + 3 H+, proton + 2-Succinylbenzoate -> Diphosphate, Pyrophosphate + Adenosine 5-monophosphate + 2-Succinylbenzoyl-CoA in the chloroplast. O-succinylbenzoate:CoA ligase (AMP-forming) (EC 6.2.1.26), encoded by At1g30520. Imported from aragem model, gpr from Uniprot
- 2-Succinylbenzoyl-CoA -> H2O, water + 1,4-Dihydroxy-2-naphthoyl-CoA in the chloroplast. 4-(2-carboxyphenyl)-4-oxobutanoyl-CoA dehydratase (cyclizing) (EC 4.1.3.36), no gene assigned. Evidence and GPR from Uniprot or BRENDA
- NADPH + H+, proton + 2-Phytyl-1,4-naphthoquinone <-> NADP+ + Demethylphylloquinol in the chloroplast. NADPH:demethylphylloquinone oxidoreductase (EC 1.6.5.12), encoded by At5g08740.
- S-Adenosylmethionine + 6-Geranylgeranyl-2-methylbenzene-1,4-diol <-> Adenosylhomocysteine + H+, proton + 6-Geranylgeranyl-2,3-dimethylbenzene-1,4-diol in the chloroplast. S-adenosyl-L-methionine:6-geranylgeranyl-2-methylbenzene-1,4-diol C3-methyltransferase (EC 2.1.1.295), encoded by At3g63410.
- NADH + H+, proton + Phylloquinone -> NAD+ + Phylloquinol in the chloroplast. NADH:phylloquinone oxidoreductase (EC 1.6.5.2), no gene assigned. Evidence and GPR from Uniprot or BRENDA
- (1R,6R)-6-Hydroxy-2-succinylcyclohexa-2,4-diene-1-carboxylate -> H2O, water + 2-Succinylbenzoate in the chloroplast. (1R,6R)-6-hydroxy-2-succinylcyclohexa-2,4-diene-1-carboxylate hydrolyase (2-succinylbenzoate-forming) (EC 4.2.1.113), encoded by At1g68890/At1g68900. Imported from aragem model, gpr from Uniprot
- 2,3-Dimethyl-5-phytylquinol <-> gamma-Tocopherol in the chloroplast. gamma-tocopherol lyase (decyclizing) (EC 5.5.1.24), encoded by At4g32770.
- S-Adenosylmethionine + gamma-Tocopherol -> Adenosylhomocysteine + H+, proton + alpha-Tocopherol in the chloroplast. S-adenosyl-L-methionine:gamma-tocopherol 5-O-methyltransferase (EC 2.1.1.95), encoded by At1g64970. Imported from aragem model, gpr from Uniprot
- 2-Methyl-6-phytylquinol <-> delta-Tocopherol in the chloroplast. delta-tocopherol lyase (decyclizing) (EC 5.5.1.24), encoded by At4g32770.
- S-Adenosylmethionine + delta-Tocopherol -> Adenosylhomocysteine + H+, proton + beta-Tocopherol in the chloroplast. S-adenosyl-L-methionine:delta-tocopherol 5-O-methyltransferase (EC 2.1.1.95), encoded by At1g64970. Imported from aragem model, gpr from Uniprot
- Geranylgeranyl_diphosphate + Homogentisate -> CO2, carbon dioxide + Diphosphate, Pyrophosphate + 6-Geranylgeranyl-2-methylbenzene-1,4-diol in the chloroplast. geranylgeranyl-diphosphate:homogentisate geranylgeranyltransferase (EC 2.5.1.116), no gene assigned. Imported from aragem model, gpr from Uniprot
- [PR010401] Phytyl_diphosphate + 2-Carboxy-1,4-naphthoquinone -> CO2, carbon dioxide + Diphosphate, Pyrophosphate + 2-Phytyl-1,4-naphthoquinone in the chloroplast. phytyl-diphosphate:2-carboxy-1,4-naphthoquinone phytyltransferase (EC 2.5.1.130), encoded by At1g60600. Evidence and GPR from Uniprot or BRENDA

Subsystem: Ubiquinone and other terpenoid-quinone biosynthesis